Generated by homology with MetaCyc database (JunGeng/Microbiota-D3): UDP-N-acetyl-D-glucosamine biosynthesis II
Organism: Lancefieldella rimae ATCC 49626
4 reactions and 5 genes.

reaction | equation | compartment | EC | gene rule | PMID
glucokinase;alpha-D-glucopyranose 6-kinase;ATP:D-glucose 6-phosphotransferase;hexokinase | ATP + D-Glucose → ADP + D-glucose-6-phosphate + H+ | system | 2.7.1.1, 2.7.1.2 | ATORI0001_RS04870 or ATORI0001_RS07350 | -
phosphohexose isomerase;phosphoglucose isomerase;glucose-6-phosphate isomerase;Glucose-6-phosphate isomerase;glucose 6-phosphate isomerase | D-glucose-6-phosphate ⇌ beta-D-fructofuranose 6-phosphate | system | 5.3.1.9 | pgi | -
glutamine:fructose-6-phosphate amidotransferase;D-glucosamine-6-phosphate synthase;glutaminemdashfructose-6-phosphate transaminase;glucosamine:fructose-6-phosphate aminotransferase;L-glutaminemdashD-fructose-6-phosphate aminotransferase;glucosamine-fructose-6-phosphate aminotransferase | beta-D-fructofuranose 6-phosphate + L-glutamine ⇌ D-Glucosamine phosphate + L-glutamate | system | 2.6.1.16 | glmS | -
UDP-N-acetylglucosamine pyrophosphorylase;N-acetylglucosamine-1-phosphate uridylyltransferase;N-acetylglucosamine-1-phosphate uridyltransferase;UDP-N-acetylglucosamine diphosphorylase | N-acetyl-alpha-D-glucosamine 1-phosphate + H+ + UTP → diphosphate + UDP-N-acetyl-alpha-D-glucosamine | system | 2.7.7.23 | glmU | -